Lactobacillus casei strain B900021 (Tjmoutinho/Lactobacillus): Porphyrin and chlorophyll metabolism
Organism: Lacticaseibacillus casei
14 reactions and 3 genes.
The model file names no subsystems; reactions are grouped by the subsystem or pathway that their identifiers have in BiGG, VMH, KEGG or MetaCyc, so a group may be only a fragment of its pathway.

1. L-Glutamate:tRNA(Glu) ligase (AMP-forming), EC 6.1.1.17, 6.1.1.24
   ATP + L-Glutamate + tRNA-Glu → PPi + AMP + H+ + L-Glutamyl-tRNA-Glu  (cytosol)
   Genes: 1582__SBML_DOTPSBML_DOT__peg_._1923

2. Coproporphyrinogen:oxygen oxidoreductase(decarboxylating), EC 1.3.3.3
   O2 + 2 H+ + CoproporphyrinogenIII ⇌ 2 H2O + 2 CO2 + ProtoporphyrinogenIX  (cytosol)
   Genes: 1582__SBML_DOTPSBML_DOT__peg_._951

3. protoheme ferro-lyase (protoporphyrin-forming), EC 4.99.1.1
   Protoporphyrin + Fe2+ ⇌ Heme + 2 H+  (cytosol)
   Genes: 1582__SBML_DOTPSBML_DOT__peg_._2500

4. Uroporphyrinogen-III carboxy-lyase, EC 4.1.1.37
   4 CO2 + CoproporphyrinogenIII → 4 H+ + UroporphyrinogenIII  (cytosol)

5. S-Adenosyl-L-methionine:uroporphyrin-III C-methyltransferase, EC 2.1.1.107
   2 S-Adenosyl-L-methionine + UroporphyrinogenIII → 2 S-Adenosyl-homocysteine + H+ + Precorrin 2  (cytosol)

6. S-Adenosyl-L-methionine:uroporphyrin-III C-methyltransferase, EC 1.3.1.76
   NAD + Precorrin 2 → NADH + 2 H+ + Sirohydrochlorin  (cytosol)

7. S-Adenosyl-L-methionine:uroporphyrin-III C-methyltransferase, EC 4.99.1.4
   Sirohydrochlorin + Fe2+ → 2 H+ + Siroheme  (cytosol)

8. Protoporphyrinogen-IX:oxygen oxidoreductase, EC 1.3.3.4
   6 H2O + 2 Protoporphyrin → 3 O2 + 2 ProtoporphyrinogenIX  (cytosol)

9. Nicotinate-nucleotide:dimethylbenzimidazole phospho-D-ribosyltransferase, EC 2.4.2.21
   Nicotinate ribonucleotide + Dimethylbenzimidazole → H+ + Niacin + alpha-Ribazole 5'-phosphate  (cytosol)

10. alpha-ribazole 5-phosphate phosphatase, EC 3.1.3.73
   H2O + alpha-Ribazole 5'-phosphate → Phosphate + alpha-Ribazole  (cytosol)

11. Adenosylcobalamin 5'-phosphate synthase, EC 2.7.8.26
   alpha-Ribazole + Adenosylcobinamide-GDP → H+ + GMP + Calomide  (cytosol)

12. ATP:cobinamide Cobeta-adenosyltransferase, EC 2.5.1.17
   ATP + H+ + Cobinamide → Triphosphate + Adenosyl cobinamide  (cytosol)

13. Adenosyl cobinamide kinase, EC 2.7.1.156
   ATP + Adenosyl cobinamide → ADP + H+ + Adenosyl cobinamide phosphate  (cytosol)

14. Adenosyl cobinamide phosphate guanyltransferase, EC 2.7.7.62
   GTP + Adenosyl cobinamide phosphate → PPi + H+ + Adenosylcobinamide-GDP  (cytosol)